Transport, Vacuolar in Saccharomyces cerevisiae S288C
Subsystem of Results_151012_glucose_0.25_iMM904_NADcorrected_1127_FTHFLm_YPD (tlawrence3/Tasmanian-Devil), a genome-scale metabolic model of Saccharomyces cerevisiae S288C. It holds 7 reactions.
The model file names no subsystems; reactions are grouped by the subsystem or pathway that their identifiers have in BiGG, VMH, KEGG or MetaCyc, so a group may be only a fragment of its pathway.

1. CO2 vacuolar transport (R_CO2tv)
   CO2 [cytosol] ⇌ CO2 [vacuole]

2. Glycogen vacuolar  transport  via autophagy (R_GLCNtv)
   Glycogen [cytosol] → Glycogen [vacuole]

3. Glucose transport  vacuolar (R_GLCtv)
   D_Glucose [cytosol] ⇌ D_Glucose [vacuole]

4. H2O transport  vacuolar (R_H2Otv)
   H2O [cytosol] ⇌ H2O [vacuole]

5. Phosphatidylethanolamine vacuolar transport  yeast specific (R_PEtv_SC)
   phosphatidylethanolamine yeast specific [cytosol] ⇌ phosphatidylethanolamine yeast specific [vacuole]

6. Phosphatidylserine vacuolar transport  yeast specific (R_PStv_SC)
   phosphatidylserine yeast specific [cytosol] ⇌ phosphatidylserine yeast specific [vacuole]

7. Trehalose vacuolar transport via proton symport (R_TREt2v)
   H [cytosol] + Trehalose [cytosol] ⇌ H [vacuole] + Trehalose [vacuole]